glycolysis IV (plant cytosol) in Bifidobacterium animalis
Subsystem of YL2 (AGStecher/OMM12-Resource), a genome-scale metabolic model of Bifidobacterium animalis. It holds 34 reactions and 7 genes.

- 2-Phospho-D-glycerate <=> H2O + Phosphoenolpyruvate in the cytosol. 2-phospho-D-glycerate hydro-lyase (phosphoenolpyruvate-forming) (EC 4.2.1.11), encoded by QQQ90025_1.
- H+ + ADP + Phosphoenolpyruvate => Pyruvate + ATP in the cytosol. ATP:pyruvate 2-O-phosphotransferase (EC 2.7.1.40), encoded by QQQ90053_1.
- H+ + Phosphoenolpyruvate + GDP => Pyruvate + GTP in the cytosol. GTP:pyruvate 2-O-phosphotransferase (EC 2.7.1.40), encoded by QQQ90053_1.
- H+ + Phosphoenolpyruvate + CDP => Pyruvate + CTP in the cytosol. CTP:pyruvate 2-O-phosphotransferase (EC 2.7.1.40), encoded by QQQ90053_1.
- CTP + D-fructose-6-phosphate => H+ + CDP + D-fructose-1,6-bisphosphate in the cytosol. CTP:D-fructose-6-phosphate 1-phosphotransferase (EC 2.7.1.11), no gene assigned.
- D-fructose-1,6-bisphosphate <=> Glycerone-phosphate + Glyceraldehyde3-phosphate in the cytosol. D-fructose-1,6-bisphosphate D-glyceraldehyde-3-phosphate-lyase (glycerone-phosphate-forming) (EC 4.1.2.13, 4.1.2.7), encoded by QQQ89647_1.
- Glyceraldehyde3-phosphate <=> Glycerone-phosphate in the cytosol. D-glyceraldehyde-3-phosphate aldose-ketose-isomerase (EC 5.3.1.1), encoded by QQQ90153_1.
- Sedoheptulose 1,7-bisphosphate <=> D-Erythrose4-phosphate + Glycerone-phosphate in the cytosol. Sedoheptulose 1,7-bisphosphate D-glyceraldehyde-3-phosphate-lyase (EC 4.1.2.13, 4.1.2.7), encoded by QQQ89647_1.
- D-fructose-1-phosphate <=> Glycerone-phosphate + D-Glyceraldehyde in the cytosol. D-Fructose 1-phosphate D-glyceraldehyde-3-phosphate-lyase (EC 4.1.2.13, 4.1.2.7), encoded by QQQ89647_1.
- 1,6-di-O-phosphonato-beta-D-fructofuranose <=> Glycerone-phosphate + Glyceraldehyde3-phosphate in the cytosol. beta-D-fructose-1,6-bisphosphate D-glyceraldehyde-3-phosphate-lyase (glycerone-phosphate-forming) (EC 4.1.2.13, 4.1.2.7), encoded by QQQ89647_1.
- Phosphate + NAD + Glyceraldehyde3-phosphate <=> H+ + NADH + 1,3-Bisphospho-D-glycerate in the cytosol. D-Glyceraldehyde-3-phosphate:NAD+ oxidoreductase(phosphorylating) (EC 1.2.1.12), encoded by QQQ89905_1.
- ATP + 3-Phosphoglycerate <=> ADP + 1,3-Bisphospho-D-glycerate in the cytosol. ATP:3-phospho-D-glycerate 1-phosphotransferase (EC 2.7.2.3), encoded by QQQ90152_1.
- CTP + Sedoheptulose7-phosphate => H+ + CDP + Sedoheptulose 1,7-bisphosphate in the cytosol. CTP:Sedoheptulose 7-phosphate 1-phosphotransferase (EC 2.7.1.11), no gene assigned.
- CTP + D-Tagatose 6-phosphate => H+ + CDP + D-Tagatose 1,6-biphosphate in the cytosol. CTP:D-Tagatose 6-phosphate 1-phosphotransferase (EC 2.7.1.11), no gene assigned.
- CTP + 6-O-phosphonato-beta-D-fructofuranose => H+ + CDP + 1,6-di-O-phosphonato-beta-D-fructofuranose in the cytosol. CTP:D-fructose-6-phosphate 1-phosphotransferase (EC 2.7.1.11), no gene assigned.
- H+ + UDP + Phosphoenolpyruvate => Pyruvate + UTP in the cytosol. UTP:pyruvate 2-O-phosphotransferase (EC 2.7.1.40), encoded by QQQ90053_1.
- UTP + D-fructose-6-phosphate => H+ + UDP + D-fructose-1,6-bisphosphate in the cytosol. UTP:D-fructose-6-phosphate 1-phosphotransferase (EC 2.7.1.11), no gene assigned.
- UTP + Sedoheptulose7-phosphate => H+ + UDP + Sedoheptulose 1,7-bisphosphate in the cytosol. UTP:Sedoheptulose 7-phosphate 1-phosphotransferase (EC 2.7.1.11), no gene assigned.
- UTP + D-Tagatose 6-phosphate => H+ + UDP + D-Tagatose 1,6-biphosphate in the cytosol. UTP:D-Tagatose 6-phosphate 1-phosphotransferase (EC 2.7.1.11), no gene assigned.
- UTP + 6-O-phosphonato-beta-D-fructofuranose => H+ + UDP + 1,6-di-O-phosphonato-beta-D-fructofuranose in the cytosol. UTP:D-fructose-6-phosphate 1-phosphotransferase (EC 2.7.1.11), no gene assigned.
- H+ + Phosphoenolpyruvate + IDP => Pyruvate + ITP in the cytosol. ITP:pyruvate 2-O-phosphotransferase (EC 2.7.1.40), encoded by QQQ90053_1.
- ITP + D-fructose-6-phosphate => H+ + IDP + D-fructose-1,6-bisphosphate in the cytosol. ITP:D-fructose-6-phosphate 1-phosphotransferase (EC 2.7.1.11), no gene assigned.
- ITP + Sedoheptulose7-phosphate => H+ + IDP + Sedoheptulose 1,7-bisphosphate in the cytosol. ITP:Sedoheptulose 7-phosphate 1-phosphotransferase (EC 2.7.1.11), no gene assigned.
- ITP + D-Tagatose 6-phosphate => H+ + IDP + D-Tagatose 1,6-biphosphate in the cytosol. ITP:D-Tagatose 6-phosphate 1-phosphotransferase (EC 2.7.1.11), no gene assigned.
- ITP + 6-O-phosphonato-beta-D-fructofuranose => H+ + IDP + 1,6-di-O-phosphonato-beta-D-fructofuranose in the cytosol. ITP:D-fructose-6-phosphate 1-phosphotransferase (EC 2.7.1.11), no gene assigned.
- H+ + Phosphoenolpyruvate + dADP => Pyruvate + dATP in the cytosol. dATP:pyruvate 2-O-phosphotransferase (EC 2.7.1.40), encoded by QQQ90053_1.
- H+ + Phosphoenolpyruvate + dGDP => Pyruvate + dGTP in the cytosol. dGTP:pyruvate 2-O-phosphotransferase (EC 2.7.1.40), encoded by QQQ90053_1.
- H+ + Phosphoenolpyruvate + NDP => Pyruvate + NTP in the cytosol. NTP:pyruvate O2-phosphotransferase (EC 2.7.1.40), encoded by QQQ90053_1.
- ATP + D-fructose-6-phosphate => H+ + ADP + D-fructose-1,6-bisphosphate in the cytosol. ATP:D-fructose-6-phosphate 1-phosphotransferase (EC 2.7.1.11), no gene assigned.
- 2-Phospho-D-glycerate <=> 3-Phosphoglycerate in the cytosol. 2-Phospho-D-glycerate 2,3-phosphomutase (EC 5.4.2.11, 3.1.3.13), encoded by QQQ90498_1.
- ATP + Sedoheptulose7-phosphate => H+ + ADP + Sedoheptulose 1,7-bisphosphate in the cytosol. ATP:Sedoheptulose 7-phosphate 1-phosphotransferase (EC 2.7.1.11), no gene assigned.
- ATP + D-Tagatose 6-phosphate => H+ + ADP + D-Tagatose 1,6-biphosphate in the cytosol. ATP:D-tagatose-6-phosphate 1-phosphotransferase (EC 2.7.1.11), no gene assigned.
- 3-Phospho-D-erythronate <=> H2O + Phosphoenol-4-deoxy-3-tetrulosonate in the cytosol. 3-Phospho-D-erythronate hydro-lyase (EC 4.2.1.11), encoded by QQQ90025_1.
- ATP + 6-O-phosphonato-beta-D-fructofuranose => H+ + ADP + 1,6-di-O-phosphonato-beta-D-fructofuranose in the cytosol. ATP:D-fructose-6-phosphate 1-phosphotransferase (EC 2.7.1.11), no gene assigned.